# Cardiolipin Biosynthesis CL(18:4(6Z,9Z,12Z,15Z)/20:4(5Z,8Z,11Z,14Z)/18:1(9Z)/22:5(4Z,7Z,10Z,13Z,16Z)) (SMP0250016)

Organism: Homo sapiens
Category: Metabolite Pathway / Metabolic

## Description
Cardiolipin (CL) is an important component of the inner mitochondrial membrane where it constitutes about 20% of the total lipid composition. It is essential for the optimal function of numerous enzymes that are involved in mitochondrial energy metabolism (Wikipedia). Cardiolipin biosynthesis occurs mainly in the mitochondria, but there also exists an alternative synthesis route for CDP-diacylglycerol that takes place in the endoplasmic reticulum. This second route may supplement this pathway. All membrane-localized enzymes are coloured dark green in the image. First, dihydroxyacetone phosphate (or glycerone phosphate) from glycolysis is used by the cytosolic enzyme glycerol-3-phosphate dehydrogenase [NAD(+)] to synthesize sn-glycerol 3-phosphate. Second, the mitochondrial outer membrane enzyme glycerol-3-phosphate acyltransferase esterifies an acyl-group to the sn-1 position of sn-glycerol 3-phosphate to form 1-acyl-sn-glycerol 3-phosphate (lysophosphatidic acid or LPA). Third, the enzyme 1-acyl-sn-glycerol-3-phosphate acyltransferase converts LPA into phosphatidic acid (PA or 1,2-diacyl-sn-glycerol 3-phosphate) by esterifying an acyl-group to the sn-2 position of the glycerol backbone. PA is then transferred to the inner mitochondrial membrane to continue cardiolipin synthesis. Fourth, magnesium-dependent phosphatidate cytidylyltransferase catalyzes the conversion of PA into CDP-diacylglycerol. Fifth, CDP-diacylglycerol--glycerol-3-phosphate 3-phosphatidyltransferase synthesizes phosphatidylglycerophosphate (PGP). Sixth, phosphatidylglycerophosphatase and protein-tyrosine phosphatase dephosphorylates PGP to form phosphatidylglycerol (PG). Last, cardiolipin synthase catalyzes the synthesis of cardiolipin by transferring a phosphatidyl group from a second CDP-diacylglycerol to PG. It requires a divalent metal cation cofactor.

## Proteins
Glycerol-3-phosphate dehydrogenase [NAD(+)], cytoplasmic (GPD1, P21695); 1-Acyl-sn-glycerol-3-phosphate acyltransferase epsilon (AGPAT5, Q9NUQ2); Phosphatidate cytidylyltransferase 2 (CDS2, O95674); CDP-diacylglycerol--glycerol-3-phosphate 3-phosphatidyltransferase, mitochondrial (PGS1, Q32NB8); Phosphatidylglycerophosphatase and protein-tyrosine phosphatase 1 (PTPMT1, Q8WUK0); Cardiolipin synthase (CRLS1, Q9UJA2); Glycerol-3-phosphate acyltransferase

## Genes in the diagram
GPAM

## Metabolites
Arachidonyl-CoA; CDP-DG(18:1(9Z)/22:5(4Z,7Z,10Z,13Z,16Z)); Coenzyme A; Cytidine monophosphate; Cytidine triphosphate; Dihydroxyacetone phosphate; Glycerol 3-phosphate; Hydrogen Ion; LysoPA(18:4(6Z,9Z,12Z,15Z)/0:0); NAD; NADH; PA(18:4(6Z,9Z,12Z,15Z)/20:4(5Z,8Z,11Z,14Z)); PG(16:0/16:0); Phosphate; Pyrophosphate; Stearidonoyl-CoA; Water

## Reactions among these elements
1. Dihydroxyacetone phosphate + NADH => Glycerol 3-phosphate + NAD; catalyst: Glycerol-3-phosphate dehydrogenase [NAD(+)], cytoplasmic (GPD1)
2. Stearidonoyl-CoA + Glycerol 3-phosphate => Coenzyme A + LysoPA(18:4(6Z,9Z,12Z,15Z)/0:0); catalyst: Glycerol-3-phosphate acyltransferase (GPAM)
3. LysoPA(18:4(6Z,9Z,12Z,15Z)/0:0) + Arachidonyl-CoA => Coenzyme A + PA(18:4(6Z,9Z,12Z,15Z)/20:4(5Z,8Z,11Z,14Z)); catalyst: 1-Acyl-sn-glycerol-3-phosphate acyltransferase epsilon

## References
PMID 16678169, PMID 21173190, PMID 22409430, PMID 18238778, PMID 16460752, PMID 24549054, PMID 7772607, PMID 14702039, PMID 17974005